Lactobacillus johnsonii strain 770_LJOH (Tjmoutinho/Lactobacillus): genome-scale metabolic model of Lactobacillus johnsonii
File 33959.145.xml in the GitHub repository Tjmoutinho/Lactobacillus.

The model has 884 reactions, 957 metabolites and 403 genes. Metabolites by compartment: cytosol 865, extracellular 92.
The model file names no subsystems; reactions are grouped by the subsystem or pathway that their identifiers have in BiGG, VMH, KEGG or MetaCyc, so a group may be only a fragment of its pathway.

Subsystems (reactions, genes):
- Reactions with no subsystem: 246, 175
- Transport: 96, 63
- Exchange and demand reactions: 93, 0
- Purine metabolism: 42, 29
- Pyrimidine metabolism: 41, 35
- Glycolysis / Gluconeogenesis: 17, 26
- Galactose metabolism: 17, 17
- Porphyrin and chlorophyll metabolism: 15, 1
- Amino sugar and nucleotide sugar metabolism: 14, 11
- Pentose phosphate pathway: 12, 13
- Glycine, serine and threonine metabolism: 11, 9
- Starch and sucrose metabolism: 10, 9
- Nicotinate and nicotinamide metabolism: 10, 10
- Pantothenate and CoA biosynthesis: 9, 4
- Alanine, aspartate and glutamate metabolism: 9, 9
- Terpenoid backbone biosynthesis: 9, 8
- Glycerophospholipid metabolism: 8, 7
- One carbon pool by folate: 8, 5
- Peptidoglycan biosynthesis: 7, 4
- Pentose and glucuronate interconversions: 7, 7
- Naphthalene degradation: 7, 2
- Ubiquinone and other terpenoid-quinone biosynthesis: 7, 1
- Propanoate metabolism: 6, 9
- Primary bile acid biosynthesis: 6, 2
- Vitamin B6 metabolism: 6, 4
- Arginine and proline metabolism: 6, 3
- Pyruvate metabolism: 6, 8
- Fatty acid elongation: 6, 1
- Fructose and mannose metabolism: 6, 7
- Anthocyanin biosynthesis: 6, 1
- Thiamine metabolism: 6, 5
- Streptomycin biosynthesis: 5, 6
- Tryptophan metabolism: 5, 2
- Cysteine and methionine metabolism: 4, 6
- Atrazine degradation: 4, 3
- Retinol metabolism: 4, 2
- Histidine metabolism: 4, 5
- Tyrosine metabolism: 4, 3
- Geraniol degradation: 3, 1
- Glyoxylate and dicarboxylate metabolism: 3, 3
- Riboflavin metabolism: 3, 2
- Lysine biosynthesis: 3, 0
- Drug metabolism - cytochrome P450: 3, 1
- Glutathione metabolism: 3, 3
- Valine, leucine and isoleucine degradation: 3, 1
- D-Glutamine and D-glutamate metabolism: 3, 2
- Limonene and pinene degradation: 2, 1
- Methane metabolism: 2, 4
- Citrate cycle (TCA cycle): 2, 2
- Ascorbate and aldarate metabolism: 2, 2
- Taurine and hypotaurine metabolism: 2, 3
- Phenylalanine metabolism: 2, 2
- Fatty Acid Degradation: 2, 2
- Steroid biosynthesis: 2, 1
- Sphingolipid metabolism: 2, 2
- Carbon fixation in photosynthetic organisms: 2, 2
- Ether lipid metabolism: 2, 1
- Polycyclic aromatic hydrocarbon degradation: 2, 1
- Chloroalkane and chloroalkene degradation: 2, 1
- D-Alanine metabolism: 2, 2
- Carotenoid biosynthesis: 2, 2
- Benzoate degradation: 2, 1
- C5-Branched dibasic acid metabolism: 2, 2
- Folate biosynthesis: 2, 1
- superpathway of chorismate metabolism: 2, 0
- glycine betaine biosynthesis IV (from glycine): 2, 0
- S-adenosyl-L-methionine cycle I: 1, 1
- (aminomethyl)phosphonate degradation: 1, 1
- beta-Alanine metabolism: 1, 1
- Phosphonate and phosphinate metabolism: 1, 1
- pyruvate fermentation to opines: 1, 1
- L-proline biosynthesis II (from arginine): 1, 2
- poly(ribitol phosphate) wall teichoic acid biosynthesis I (B. subtilis): 1, 1
- fructan biosynthesis: 1, 2
- glycerol degradation I: 1, 1
- citrate lyase activation: 1, 1
- Inositol phosphate metabolism: 1, 1
- Clavulanic acid biosynthesis: 1, 1
- Synthesis and degradation of ketone bodies: 1, 1
- succinoglycan biosynthesis: 1, 1
- Lysine degradation: 1, 0
- Flavone and flavonol biosynthesis: 1, 1
- Butanoate metabolism: 1, 1
- rubber biosynthesis: 1, 1
- Nitrogen metabolism: 1, 1
- sophoraflavanone G biosynthesis: 1, 1
- heterolactic fermentation: 1, 1
- ATP biosynthesis: 1, 4
- Lipopolysaccharide biosynthesis: 1, 1
- superpathway of methylglyoxal degradation: 1, 1
- aerobic respiration I (cytochrome c): 1, 1
- dibenzothiophene desulfurization: 1, 1
- Cyanoamino acid metabolism: 1, 1
- Metabolism of xenobiotics by cytochrome P450: 1, 1
- Glycosphingolipid biosynthesis - ganglio series: 1, 1
- L-lysine biosynthesis V: 1, 1
- Glycerolipid metabolism: 1, 1
- Drug metabolism - other enzymes: 1, 1
- sedoheptulose bisphosphate bypass: 1, 3
- pentose phosphate pathway (oxidative branch) I: 1, 1
- superpathway of pentose and pentitol degradation: 1, 2
- L-isoleucine degradation I: 1, 0
- Fatty acid biosynthesis: 1, 0
- L-leucine degradation I: 1, 0
- Valine, leucine and isoleucine biosynthesis: 1, 0
- heptadecane biosynthesis: 1, 0
- enterobacterial common antigen biosynthesis: 1, 0

Biomass reaction GramPositiveBiomass auto biomass: 41.2914 ATP + 0.00793966 NAD + 0.00793966 NADP + 0.00793966 CoA + 0.00793966 FAD + 0.00793966 Pyridoxal phosphate + 0.00793966 S-Adenosyl-L-methionine + 0.261005 L-Glutamate + 0.00793966 Heme + 0.00793966 Mn2+ + 0.409331 Glycine + 0.00793966 Zn2+ + 0.267561 L-Alanine + 0.0424026 GTP + 0.323695 L-Lysine + 0.148326 L-Aspartate + 0.00793966 GSH + 0.00793966 Sulfate + 0.193398 L-Arginine + 0.0261242 CTP + 0.261005 L-Glutamine + 0.216753 L-Serine + 0.00793966 TPP + 0.00793966 Cu2+ + 0.113498 L-Methionine + 0.0282247 UTP + 0.00793966 Ca2+ + 0.0544956 L-Tryptophan + 0.176189 L-Phenylalanine + 41.257 H+ + 0.11104 L-Tyrosine + 0.056954 L-Cysteine + 0.00793966 Tetrahydrofolate + 0.00793966 Cl- + 0.34746 L-Leucine + 0.0175 dATP + 0.00793966 Putrescine + 0.0819482 L-Histidine + 0.161028 L-Proline + 0.148326 L-Asparagine + 0.00793966 Co2+ + 0.307716 L-Valine + 0.186842 L-Threonine + 0.00793966 Calomide + 0.00793966 10-Formyltetrahydrofolate + 0.00793966 K+ + 0.00793966 Riboflavin + 0.00937759 dGTP + 0.00793966 Mg + 0.00793966 Spermidine + 0.270429 L-Isoleucine + 0.00793966 5-Methyltetrahydrofolate + 0.00937759 dCTP + 0.0175 TTP + 0.00793966 Siroheme + 0.00180606 Bactoprenyl diphosphate + 0.00793966 Fe2+ + 0.00793966 fe3 + 0.00180606 tcam + 0.00793966 ACP + 0.00793966 2-Demethylmenaquinone 8 + 0.00793966 Menaquinone 8 + 0.00858713 phosphatidylethanolamine dioctadecanoyl + 0.00858713 Phosphatidylglycerol dioctadecanoyl + 0.00793966 Ubiquinone-8 + 0.00180606 Peptidoglycan polymer (n subunits) + 0.00180606 glycerol teichoic acid (n=45), linked, unsubstituted + 0.00180606 glycerol teichoic acid (n=45), linked, D-ala substituted + 0.00180606 glycerol teichoic acid (n=45), linked, glucose substituted + 0.00858713 Diisoheptadecanoylphosphatidylethanolamine + 0.00858713 Dianteisoheptadecanoylphosphatidylethanolamine + 0.00858713 Diisoheptadecanoylphosphatidylglycerol + 0.00858713 Dianteisoheptadecanoylphosphatidylglycerol + 0.00180606 Stearoyllipoteichoic acid (n=24), linked, unsubstituted + 0.00180606 Isoheptadecanoyllipoteichoic acid (n=24), linked, unsubstituted + 0.00180606 Anteisoheptadecanoyllipoteichoic acid (n=24), linked, unsubstituted + 0.00180606 Stearoyllipoteichoic acid (n=24), linked, glucose substituted + 0.00180606 Isoheptadecanoyllipoteichoic acid (n=24), linked, glucose substituted + 0.00180606 Anteisoheptadecanoyllipoteichoic acid (n=24), linked, glucose substituted + 0.00180606 Stearoyllipoteichoic acid (n=24), linked, N-acetyl-D-glucosamine + 0.00180606 Isoheptadecanoyllipoteichoic acid (n=24), linked, N-acetyl-D-glucosamine + 0.00180606 Anteisoheptadecanoyllipoteichoic acid (n=24), linked, N-acetyl-D-glucosamine + 0.00180606 Stearoyllipoteichoic acid (n=24), linked, D-alanine substituted + 0.00180606 Isoheptadecanoyllipoteichoic acid (n=24), linked, D-alanine substituted + 0.00180606 Anteisoheptadecanoyllipoteichoic acid (n=24), linked, D-alanine substituted + 0.00858713 Stearoylcardiolipin (B. subtilis) + 0.00858713 Isoheptadecanoylcardiolipin (B. subtilis) + 0.00858713 Anteisoheptadecanoylcardiolipin (B. subtilis) + Protein biosynthesis + DNA replication + RNA transcription => 45.354 H2O + 41.257 ADP + 41.2491 Phosphate + 0.184901 PPi + 0.00793966 Dimethylbenzimidazole + 0.00793966 Cobinamide + Biomass + 0.00793966 apo-ACP + 0.00722423 Peptidoglycan polymer (n-1 subunits)